Cofactor recycling in Chlamydomonas reinhardtii
Subsystem of creinhardtii (AuReMe/aureme_docker), a genome-scale metabolic model of Chlamydomonas reinhardtii. It holds 4 reactions and 11 genes.

1. ferrocytochrome c recycle, chloroplast (CY_focytc_h)
   Ferricytochrome c ⇌ Ferrocytochrome c  (chloroplast)
   Genes: Cre16.g670950.t1.2 or Cre16.g651050.t1.2

2. ferrocytochrome b5 recycle, cytosol (CY_focytb5_c)
   Ferricytochrome b5 ⇌ Ferrocytochrome b5  (cytosol)
   Genes: Cre16.g659350.t1.2 or Cre16.g659300.t1.1 or (Cre13.g574800.t1.2 or Cre13.g574800.t2.1) or Cre13.g586550.t1.2 or Cre16.g659250.t1.2

3. electron transfer flavoprotein (ETF)
   Electron transfer flavoprotein oxidized + FADH2 → Electron transfer flavoprotein reduced + FAD  (mitochondria)
   Genes: Cre16.g687950.t1.2 and Cre12.g554953.t1.1

4. Electron transfer flavoprotein-ubiquinone oxidoreductase (ETFQO)
   Electron transfer flavoprotein reduced + Ubiquinone → Electron transfer flavoprotein oxidized + Ubiquinol  (mitochondria)
   Genes: Cre02.g094300.t1.2